AGORA2 Streptococcus pneumoniae SPN072838: Lysine metabolism
Organism: Streptococcus pneumoniae SPN072838
8 reactions and 7 genes.

1. 4-hydroxy-tetrahydrodipicolinate synthase
   L-Aspartate 4-semialdehyde + Pyruvate <-> 4-hydroxy-tetrahydrodipicolinate + H2O + H+  (cytosol)
   Genes: 869305.3.1690.peg

2. 4-hydroxy-tetrahydrodipicolinate reductase
   4-hydroxy-tetrahydrodipicolinate + H+ + NADH <-> H2O + NAD+ + 2,3,4,5-Tetrahydrodipicolinate  (cytosol)
   Genes: 869305.3.1178.peg

3. L,L-diaminopimelate aminotransferase (irreversible)
   L-glutamate + H2O + H+ + 2,3,4,5-Tetrahydrodipicolinate -> LL-2,6-Diaminoheptanedioate + 2-Oxoglutarate  (cytosol)
   Genes: 869305.3.548.peg

4. Acetyl-L,L-diaminopimelate aminotransferase, EC 2.6.1.-
   2-Oxoglutarate + N6-Acetyl-LL-2,6-diaminoheptanedioate <-> N Acetyl L 2 amino 6 oxopimelate + L-glutamate  (cytosol)
   Genes: 869305.3.549.peg

5. 2,3,4,5-Tetrahydrodipicolinate conversion to L-2-Amino-6-oxopimelate (spontaneous)
   H2O + H+ + 2,3,4,5-Tetrahydrodipicolinate -> L-2-Amino-6-oxopimelate  (cytosol)

6. N-acetyl-L,L-diaminopimelate deacetylase irreversible
   H2O + N6-Acetyl-LL-2,6-diaminoheptanedioate -> LL-2,6-Diaminoheptanedioate + Acetate  (cytosol)
   Genes: SPN072838_RS03055

7. diaminopimelate decarboxylase, EC 4.1.1.20
   meso-2,6-Diaminoheptanedioate + H+ -> CO2 + L-lysine  (cytosol)
   Genes: SPN072838_RS01070

8. lysine decarboxylase, EC 4.1.1.18
   H+ + L-lysine -> 1,5-Diaminopentane + CO2  (cytosol)
   Genes: SPN072838_RS09200